A KEGG organism pathway
Organism: Gordonia amicalis (Prokaryotes > Bacteria > Actinomycetota > Gordonia) (part 8 of 9)
Genes are placed on KEGG's reference pathway by orthology. The organism may not use every step.

[Further reactions]
Cellobiose <=> D-Glucose. Cellobiose + H2O <=> 2 D-Glucose (R00306, EC 3.2.1.21). Catalysed by beta-glucosidase: IHQ52_10010.
Cellodextrin <=> Cellobiose. Cellodextrin + (n-2) H2O <=> (n-2) D-Glucose + Cellobiose (R02887, EC 3.2.1.21). Catalysed by beta-glucosidase: IHQ52_10010.
beta-D-Glucoside <=> D-Glucose. beta-D-Glucoside + H2O <=> D-Glucose + ROH (R03527, EC 3.2.1.21). Catalysed by beta-glucosidase: IHQ52_10010.
D-Glucuronolactone <=> D-Glucarate. D-Glucuronolactone + NAD+ + 2 H2O <=> D-Glucarate + NADH + H+ (R02957, EC 1.2.1.3). Catalysed by aldehyde dehydrogenase (NAD+): IHQ52_00385, IHQ52_00735, IHQ52_07100, IHQ52_07810, IHQ52_10780, IHQ52_14935, IHQ52_22340.
O-Succinyl-L-homoserine <=> 2-Oxobutanoate. O-Succinyl-L-homoserine + H2O <=> 2-Oxobutanoate + Succinate + Ammonia (R00999, EC 2.5.1.48). Catalysed by cystathionine gamma-synthase: IHQ52_10860.
O-Succinyl-L-homoserine <=> L-Homocysteine. O-Succinyl-L-homoserine + Hydrogen sulfide <=> L-Homocysteine + Succinate (R01288, EC 2.5.1.48, 2.5.1.-). Catalysed by cystathionine gamma-synthase: IHQ52_10860; O-succinylhomoserine sulfhydrylase: IHQ52_23210.
Toluate <=> cis-1,2-Dihydroxy-4-methylcyclohexa-3,5-diene-1-carboxylate. Toluate + Oxygen + NADPH + H+ <=> cis-1,2-Dihydroxy-4-methylcyclohexa-3,5-diene-1-carboxylate + NADP+ (R05291, EC 1.14.12.-). Catalysed by benzoate/toluate 1,2-dioxygenase subunit alpha: benA; benzoate/toluate 1,2-dioxygenase subunit beta: benB; benzoate/toluate 1,2-dioxygenase reductase component: IHQ52_00445.
Indole-3-acetaldehyde <=> Indole-3-acetate. Indole-3-acetaldehyde + NAD+ + H2O <=> Indole-3-acetate + NADH + H+ (R02678, EC 1.2.1.3). Catalysed by aldehyde dehydrogenase (NAD+): IHQ52_00385, IHQ52_00735, IHQ52_07100, IHQ52_07810, IHQ52_10780, IHQ52_14935, IHQ52_22340.
(Indol-3-yl)acetamide <=> Indole-3-acetate. (Indol-3-yl)acetamide + H2O <=> Indole-3-acetate + Ammonia (R03096, EC 3.5.1.4). Catalysed by amidase: IHQ52_05215, IHQ52_05900.
3,4-Dihydroxyphenylacetaldehyde <=> 3,4-Dihydroxyphenylacetate. 3,4-Dihydroxyphenylacetaldehyde + NAD+ + H2O <=> 3,4-Dihydroxyphenylacetate + NADH + H+ (R03300, EC 1.2.1.39). Catalysed by phenylacetaldehyde dehydrogenase: IHQ52_22235.
3-Hydroxyanthranilate <=> Cinnavalininate. 2 3-Hydroxyanthranilate + 4 Oxygen <=> Cinnavalininate + 2 Superoxide + 2 Hydrogen peroxide + 2 H+ (R02670, EC 1.11.1.21, 1.11.1.6). Catalysed by catalase: IHQ52_05030; catalase-peroxidase: katG.
Nicotinate D-ribonucleotide <=> Nicotinate. Nicotinate D-ribonucleotide + Diphosphate + ADP + Orthophosphate <=> Nicotinate + 5-Phospho-alpha-D-ribose 1-diphosphate + ATP + H2O + H+ (R01724, EC 6.3.4.21). Catalysed by nicotinate phosphoribosyltransferase: IHQ52_12450.
Nicotinate <=> Nicotinamide. Nicotinamide + H2O <=> Nicotinate + Ammonia (R01268, EC 3.5.1.19). Catalysed by nicotinamidase/pyrazinamidase: IHQ52_12445.
Nicotinate D-ribonucleotide <=> Deamino-NAD+. Deamino-NAD+ + H2O <=> AMP + Nicotinate D-ribonucleotide (R03004, EC 3.6.1.22, 3.6.1.9). Catalysed by NAD+ diphosphatase: nudC (IHQ52_20890); nucleoside triphosphate diphosphatase: IHQ52_10575.
Nicotinate D-ribonucleotide <=> Nicotinate D-ribonucleoside. Nicotinate D-ribonucleotide + H2O <=> Nicotinate D-ribonucleoside + Orthophosphate (R03346, EC 3.1.3.5). Catalysed by 5'/3'-nucleotidase: IHQ52_00715.
Nicotinate D-ribonucleoside <=> Nicotinate. Nicotinate D-ribonucleoside + Orthophosphate <=> Nicotinate + alpha-D-Ribose 1-phosphate + H+ (R02295, EC 2.4.2.1). Catalysed by purine-nucleoside phosphorylase: IHQ52_11640.
NAD+ <=> NADP+. ATP + NAD+ <=> ADP + NADP+ (R00104, EC 2.7.1.23). Catalysed by NAD+ kinase: IHQ52_13305.
NAD+ <=> Nicotinamide. NAD+ + Histone N6-acetyl-L-lysine + H2O <=> Nicotinamide + Histone-L-lysine + O-Acetyl-ADP-ribose + H+ (R10633, EC 2.3.1.286). Catalysed by NAD-dependent protein deacetylase/lipoamidase: IHQ52_12570.
NAD+ <=> Nicotinamide. NAD+ + Protein N6-acetyl-L-lysine + H2O <=> Nicotinamide + Protein lysine + O-Acetyl-ADP-ribose + H+ (R10634, EC 2.3.1.286). Catalysed by NAD-dependent protein deacetylase/lipoamidase: IHQ52_12570.
NAD+ <=> NADP+. NADPH + NAD+ + H+ <=> NADP+ + NADH + H+ (R13176, EC 7.1.1.1). Catalysed by proton-translocating NAD(P)+ transhydrogenase subunit alpha: IHQ52_05335, IHQ52_05340; proton-translocating NAD(P)+ transhydrogenase subunit beta: IHQ52_05345.
dGDP <=> dGTP. dGTP + Pyruvate <=> dGDP + Phosphoenolpyruvate (R01858, EC 2.7.1.40). Catalysed by pyruvate kinase: pyk, IHQ52_19095.
dGDP <=> dGMP. ATP + dGMP <=> ADP + dGDP (R02090, EC 2.7.4.8). Catalysed by guanylate kinase: gmk.
dCDP <=> dCMP. ATP + dCMP <=> ADP + dCDP (R01665, EC 2.7.4.25). Catalysed by CMP/dCMP kinase: cmk.
1,4-beta-D-Mannan <=> D-Mannose. 1,4-beta-D-Mannan + (n-1) H2O <=> n D-Mannose (R01332, EC 3.2.1.78). Catalysed by mannan endo-1,4-beta-mannosidase: IHQ52_17955.
L-Alanine <=> Pyruvate. L-Alanine + NAD+ + H2O <=> Pyruvate + Ammonia + NADH + H+ (R00396, EC 1.4.1.1). Catalysed by alanine dehydrogenase: ald (IHQ52_17065).
L-Alanine <=> D-Alanine (R00401, EC 5.1.1.1). Catalysed by alanine racemase: alr (IHQ52_11265).
(1R,6S)-1,6-Dihydroxycyclohexa-2,4-diene-1-carboxylate <=> Benzoate. Benzoate + NADPH + H+ + Oxygen <=> (1R,6S)-1,6-Dihydroxycyclohexa-2,4-diene-1-carboxylate + NADP+ (R05622, EC 1.14.12.10). Catalysed by benzoate/toluate 1,2-dioxygenase subunit alpha: benA; benzoate/toluate 1,2-dioxygenase subunit beta: benB; benzoate/toluate 1,2-dioxygenase reductase component: IHQ52_00445.
Formate <=> CO2. Formate + NAD+ <=> H+ + CO2 + NADH (R00519, EC 1.17.1.9). Catalysed by formate dehydrogenase major subunit: IHQ52_23515; formate dehydrogenase iron-sulfur subunit: IHQ52_23520.
L-Citrulline <=> L-Arginine. L-Arginine + H2O <=> L-Citrulline + Ammonia (R00552, EC 3.5.3.6). Catalysed by arginine deiminase: arcA (IHQ52_10125).
4-Guanidinobutanamide <=> 4-Guanidinobutanoate. 4-Guanidinobutanamide + H2O <=> 4-Guanidinobutanoate + Ammonia (R03180, EC 3.5.1.4). Catalysed by amidase: IHQ52_05215, IHQ52_05900.
Indole <=> L-Tryptophan. L-Serine + Indole <=> L-Tryptophan + H2O (R00674, EC 4.2.1.20). Catalysed by tryptophan synthase alpha chain: trpA; tryptophan synthase beta chain: trpB; tryptophan synthase beta chain: IHQ52_04610.
Pyridoxal phosphate <=> Pyridoxamine phosphate. Pyridoxamine phosphate + H2O + Oxygen <=> Pyridoxal phosphate + Ammonia + Hydrogen peroxide (R00277, EC 1.4.3.5). Catalysed by pyridoxamine 5'-phosphate oxidase: IHQ52_01220, pdxH.
Pyridoxamine phosphate <=> Pyridoxamine. ATP + Pyridoxamine <=> ADP + Pyridoxamine phosphate (R02493, EC 2.7.1.35). Catalysed by pyridoxine kinase: thiD.
D-Gluconic acid <=> 6-Phospho-D-gluconate. ATP + D-Gluconic acid <=> ADP + 6-Phospho-D-gluconate (R01737, EC 2.7.1.12). Catalysed by gluconokinase: IHQ52_02385.
O-Phospho-L-serine <=> L-Cysteine. O-Phospho-L-serine + Hydrogen sulfide <=> L-Cysteine + Orthophosphate (R07274, EC 2.5.1.47). Catalysed by cysteine synthase: IHQ52_07960.
O-Phospho-L-serine <=> S-Sulfo-L-cysteine. O-Phospho-L-serine + Thiosulfate <=> S-Sulfo-L-cysteine + Orthophosphate (R12092, EC 2.8.5.1). Catalysed by S-sulfo-L-cysteine synthase (3-phospho-L-serine-dependent): IHQ52_14205, IHQ52_19325.
Tryptamine <=> Indole-3-acetaldehyde. Tryptamine + H2O + Oxygen <=> Indole-3-acetaldehyde + Ammonia + Hydrogen peroxide (R02173, EC 1.4.3.4). Catalysed by monoamine oxidase: IHQ52_12630.
Androstenedione <=> Androsta-1,4-diene-3,17-dione. Androstenedione + Acceptor <=> Androsta-1,4-diene-3,17-dione + Reduced acceptor (R09884, EC 1.3.99.4). Catalysed by 3-oxosteroid 1-dehydrogenase: IHQ52_06740.
Androsta-1,4-diene-3,17-dione <=> 9alpha-Hydroxyandrosta-1,4-diene-3,17-dione. Androsta-1,4-diene-3,17-dione + 2 Reduced ferredoxin + 2 H+ + Oxygen <=> 9alpha-Hydroxyandrosta-1,4-diene-3,17-dione + 2 Oxidized ferredoxin + H2O (R09860, EC 1.14.15.30). Catalysed by 3-ketosteroid 9alpha-monooxygenase subunit A: IHQ52_01025, IHQ52_06825; 3-ketosteroid 9alpha-monooxygenase subunit B: IHQ52_00755, IHQ52_07705, IHQ52_22105.
3-Hydroxy-9,10-secoandrosta-1,3,5(10)-triene-9,17-dione <=> 3,4-Dihydroxy-9,10-secoandrosta-1,3,5(10)-triene-9,17-dione. 3-Hydroxy-9,10-secoandrosta-1,3,5(10)-triene-9,17-dione + Reduced FMN + Oxygen <=> 3,4-Dihydroxy-9,10-secoandrosta-1,3,5(10)-triene-9,17-dione + FMN + H2O (R09819, EC 1.14.14.12). Catalysed by 3-hydroxy-9,10-secoandrosta-1,3,5(10)-triene-9,17-dione monooxygenase: IHQ52_06830, IHQ52_11005; 3-hydroxy-9,10-secoandrosta-1,3,5(10)-triene-9,17-dione monooxygenase reductase component: IHQ52_06840.
3,4-Dihydroxy-9,10-secoandrosta-1,3,5(10)-triene-9,17-dione <=> 3-Hydroxy-5,9,17-trioxo-4,5:9,10-disecoandrosta-1(10),2-dien-4-oate. 3,4-Dihydroxy-9,10-secoandrosta-1,3,5(10)-triene-9,17-dione + Oxygen <=> 3-Hydroxy-5,9,17-trioxo-4,5:9,10-disecoandrosta-1(10),2-dien-4-oate (R04597, EC 1.13.11.25). Catalysed by 3,4-dihydroxy-9,10-secoandrosta-1,3,5(10)-triene-9,17-dione 4,5-dioxygenase: IHQ52_06835.
3-[(3aS,4S,7aS)-7a-Methyl-1,5-dioxo-octahydro-1H-inden-4-yl]propanoate <=> 3-[(3aS,4S,7aS)-7a-Methyl-1,5-dioxo-octahydro-1H-inden-4-yl]propanoyl-CoA. ATP + 3-[(3aS,4S,7aS)-7a-Methyl-1,5-dioxo-octahydro-1H-inden-4-yl]propanoate + CoA <=> AMP + Diphosphate + 3-[(3aS,4S,7aS)-7a-Methyl-1,5-dioxo-octahydro-1H-inden-4-yl]propanoyl-CoA (R10769, EC 6.2.1.41). Catalysed by HIP---CoA ligase: IHQ52_23040.
Thymine <=> Thymidine. Thymidine + Orthophosphate <=> Thymine + 2-Deoxy-D-ribose 1-phosphate (R01570, EC 2.4.2.4). Catalysed by thymidine phosphorylase: IHQ52_11605.
dTTP <=> dTMP. dTTP + H2O <=> dTMP + Diphosphate (R11323, EC 3.6.1.9, 3.6.1.-). Catalysed by nucleoside triphosphate diphosphatase: IHQ52_10575; nucleoside triphosphate pyrophosphatase: IHQ52_11910.
Thymidine <=> dTMP. dTMP + H2O <=> Thymidine + Orthophosphate (R01569, EC 3.1.3.5). Catalysed by 5'/3'-nucleotidase: IHQ52_00715.
7,8-Diaminononanoate <=> 8-Amino-7-(carboxyamino)nonanoate. 7,8-Diaminononanoate + CO2 <=> 8-Amino-7-(carboxyamino)nonanoate (R12933, EC 6.3.3.3). Catalysed by dethiobiotin synthetase: bioD.
3-Hydroxypimeloyl-CoA <=> 3-Oxopimeloyl-CoA. 3-Hydroxypimeloyl-CoA + NAD+ <=> 3-Oxopimeloyl-CoA + NADH + H+ (R05305, EC 1.1.1.35). Catalysed by 3-hydroxyacyl-CoA dehydrogenase / enoyl-CoA hydratase / 3-hydroxybutyryl-CoA epimerase: IHQ52_01820.
3-Oxopimeloyl-CoA <=> Glutaryl-CoA. 3-Oxopimeloyl-CoA + CoA <=> Glutaryl-CoA + Acetyl-CoA (R05586, EC 2.3.1.16). Catalysed by acetyl-CoA acyltransferase: IHQ52_22890, IHQ52_23025, IHQ52_00310, IHQ52_00365, IHQ52_02515, IHQ52_13960.
Biotin <=> Biotinyl-5'-AMP. ATP + Biotin <=> Diphosphate + Biotinyl-5'-AMP (R01074, EC 6.3.4.15). Catalysed by BirA family transcriptional regulator, biotin operon repressor / biotin---[acetyl-CoA-carboxylase] ligase: IHQ52_11925.
Biotinyl-5'-AMP <=> Holo-[carboxylase]. Biotinyl-5'-AMP + Apo-[carboxylase] <=> AMP + Holo-[carboxylase] (R05145, EC 6.3.4.15). Catalysed by BirA family transcriptional regulator, biotin operon repressor / biotin---[acetyl-CoA-carboxylase] ligase: IHQ52_11925.
(S)-Allantoin <=> (R)(-)-Allantoin (R03925, EC 5.1.99.3). Catalysed by allantoin racemase: IHQ52_08990.
(S)-Ureidoglycine <=> (S)-Ureidoglycolate. (S)-Ureidoglycine + H2O <=> (S)-Ureidoglycolate + Ammonia (R05554, EC 3.5.3.26). Catalysed by (S)-ureidoglycine aminohydrolase: IHQ52_09005.
Urea <=> Urea-1-carboxylate. ATP + Urea + HCO3- <=> ADP + Orthophosphate + Urea-1-carboxylate (R00774, EC 6.3.4.6). Catalysed by urea/guanidine carboxylase: IHQ52_22540.
Urea-1-carboxylate <=> CO2. Urea-1-carboxylate + H2O <=> 2 CO2 + 2 Ammonia (R00005, EC 3.5.1.54). Catalysed by allophanate hydrolase: IHQ52_19020, atzF (IHQ52_22535).
Urea <=> HCO3-. Urea + 2 H2O <=> HCO3- + 2 Ammonia (R13420, EC 3.5.1.5). Catalysed by urease subunit alpha: IHQ52_13720; urease subunit beta: IHQ52_13715; urease subunit gamma: IHQ52_13710.
HCO3- <=> CO2. HCO3- + H+ <=> CO2 + H2O (R10092, EC 4.2.1.1). Catalysed by carbonic anhydrase: IHQ52_07130, IHQ52_19880.
ADP-glucose <=> alpha-Maltose 1-phosphate. ADP-glucose + D-Glucose 1-phosphate <=> ADP + alpha-Maltose 1-phosphate (R11530, EC 2.4.1.342). Catalysed by alpha-maltose-1-phosphate synthase: glgA (IHQ52_20000).
alpha-Maltose 1-phosphate <=> Amylose. alpha-Maltose 1-phosphate + Amylose(n) <=> Orthophosphate + Amylose(n+2) (R09994, EC 2.4.99.16). Catalysed by starch synthase (maltosyl-transferring): IHQ52_12435.
Maltose <=> D-Glucose. Maltose + H2O <=> 2 D-Glucose (R00028, EC 3.2.1.20). Catalysed by alpha-glucosidase: IHQ52_17925.
Maltose <=> D-Glucose. Amylose + n D-Glucose <=> n Maltose (R05196, EC 2.4.1.25). Catalysed by 4-alpha-glucanotransferase: malQ.
Tetrahydrobiopterin <=> 4a-Hydroxytetrahydrobiopterin. L-Phenylalanine + Tetrahydrobiopterin + Oxygen <=> L-Tyrosine + 4a-Hydroxytetrahydrobiopterin (R07211, EC 1.14.16.1). Catalysed by phenylalanine-4-hydroxylase: IHQ52_12965.
4a-Hydroxytetrahydrobiopterin <=> Dihydrobiopterin. 4a-Hydroxytetrahydrobiopterin <=> Dihydrobiopterin + H2O (R04734, EC 4.2.1.96). Catalysed by 4a-hydroxytetrahydrobiopterin dehydratase: IHQ52_02040.
Tetrahydrobiopterin <=> 7,8-Dihydrobiopterin. Tetrahydrobiopterin + NADP+ <=> 7,8-Dihydrobiopterin + NADPH + H+ (R11765, EC 1.5.1.3). Catalysed by dihydrofolate reductase: IHQ52_17010.
Naringenin <=> Naringenin 7-O-beta-D-glucoside. Naringenin 7-O-beta-D-glucoside + H2O <=> Naringenin + beta-D-Glucose (R13081, EC 3.2.1.21). Catalysed by beta-glucosidase: IHQ52_10010.
Tyramine <=> 4-Hydroxyphenylacetaldehyde. Tyramine + H2O + Oxygen <=> 4-Hydroxyphenylacetaldehyde + Ammonia + Hydrogen peroxide (R02382, EC 1.4.3.4). Catalysed by monoamine oxidase: IHQ52_12630.
L-2,4-Diaminobutanoate <=> 1,3-Diaminopropane. L-2,4-Diaminobutanoate <=> 1,3-Diaminopropane + CO2 (R07650, EC 4.1.1.86). Catalysed by L-2,4-diaminobutyrate decarboxylase: IHQ52_05640.
Ectoine <=> 5-Hydroxyectoine. Ectoine + 2-Oxoglutarate + Oxygen <=> 5-Hydroxyectoine + Succinate + CO2 (R08050, EC 1.14.11.55). Catalysed by ectoine hydroxylase: IHQ52_00545.
(S)-4-Hydroxymandelonitrile <=> Dhurrin. Dhurrin + H2O <=> (S)-4-Hydroxymandelonitrile + beta-D-Glucose (R10035, EC 3.2.1.21). Catalysed by beta-glucosidase: IHQ52_10010.
Sphinganine <=> Dihydroceramide. Dihydroceramide + H2O <=> Fatty acid + Sphinganine (R06518, EC 3.5.1.23). Catalysed by neutral ceramidase: IHQ52_12620.
Phytosphingosine <=> Phytoceramide. Phytoceramide + H2O <=> Fatty acid + Phytosphingosine (R06528, EC 3.5.1.23). Catalysed by neutral ceramidase: IHQ52_12620.
Reduced FMN <=> FMN. Reduced FMN + NADP+ <=> FMN + NADPH + H+ (R05706, EC 1.5.1.38). Catalysed by FMN reductase: IHQ52_00140, IHQ52_04970, IHQ52_21825.
Reduced FMN <=> Dimethylbenzimidazole. Reduced FMN + Oxygen <=> Dimethylbenzimidazole + D-Erythrose 4-phosphate + H2O (R09083, EC 1.13.11.79). Catalysed by 5,6-dimethylbenzimidazole synthase: bluB (IHQ52_17455).
Formaldehyde <=> Formate. 2 Formaldehyde + H2O <=> Formate + Methanol (R00614, EC 1.2.98.1). Catalysed by formaldehyde dismutase / methanol dehydrogenase: mdo (IHQ52_12330).
S-(Hydroxymethyl)glutathione <=> S-Formylglutathione. S-(Hydroxymethyl)glutathione + NAD+ <=> S-Formylglutathione + NADH + H+ (R06983, EC 1.1.1.284). Catalysed by S-(hydroxymethyl)glutathione dehydrogenase / alcohol dehydrogenase: IHQ52_18875.
Methylamine <=> N-Methyl-L-glutamate. Methylamine + L-Glutamate <=> Ammonia + N-Methyl-L-glutamate (R01586, EC 2.1.1.21). Catalysed by methylamine---glutamate N-methyltransferase subunit A: IHQ52_04500; methylamine---glutamate N-methyltransferase subunit B: IHQ52_04505; methylamine---glutamate N-methyltransferase subunit C: IHQ52_04510.
Molybdoenzyme molybdenum cofactor <=> Guanylyl molybdenum cofactor. Molybdoenzyme molybdenum cofactor + GTP <=> Guanylyl molybdenum cofactor + Diphosphate (R11581, EC 2.7.7.77). Catalysed by molybdenum cofactor guanylyltransferase: IHQ52_17710.
Dopamine <=> 3,4-Dihydroxyphenylacetaldehyde. Dopamine + H2O + Oxygen <=> 3,4-Dihydroxyphenylacetaldehyde + Ammonia + Hydrogen peroxide (R04300, EC 1.4.3.4). Catalysed by monoamine oxidase: IHQ52_12630.
Dopamine <=> 3-Methoxytyramine. S-Adenosyl-L-methionine + Dopamine <=> S-Adenosyl-L-homocysteine + 3-Methoxytyramine (R04301, EC 2.1.1.6). Catalysed by catechol O-methyltransferase: IHQ52_12955.
3-Methoxytyramine <=> 3-Methoxy-4-hydroxyphenylacetaldehyde. 3-Methoxytyramine + H2O + Oxygen <=> 3-Methoxy-4-hydroxyphenylacetaldehyde + Hydrogen peroxide + Ammonia (R04890, EC 1.4.3.4). Catalysed by monoamine oxidase: IHQ52_12630.
Homovanillate <=> 3,4-Dihydroxyphenylacetate. S-Adenosyl-L-methionine + 3,4-Dihydroxyphenylacetate <=> S-Adenosyl-L-homocysteine + Homovanillate (R03304, EC 2.1.1.6). Catalysed by catechol O-methyltransferase: IHQ52_12955.
5-Oxoproline <=> L-Glutamate. ATP + 5-Oxoproline + 2 H2O <=> ADP + Orthophosphate + L-Glutamate (R00251, EC 3.5.2.9). Catalysed by 5-oxoprolinase (ATP-hydrolysing) subunit A: IHQ52_07215.
Propanoate <=> Propanoyl-CoA. ATP + Propanoate + CoA <=> AMP + Diphosphate + Propanoyl-CoA (R00925, EC 6.2.1.1, 6.2.1.17). Catalysed by acetyl-CoA synthetase: acs, IHQ52_03810, acsA; propionyl-CoA synthetase: IHQ52_20780.
Propanoate <=> Propanoyl phosphate. ATP + Propanoate <=> ADP + Propanoyl phosphate (R01353, EC 2.7.2.1). Catalysed by acetate kinase: IHQ52_01380.
D-Tagatose 6-phosphate <=> D-Tagatose 1,6-bisphosphate. D-Tagatose 6-phosphate + ATP <=> D-Tagatose 1,6-bisphosphate + ADP (R03236, EC 2.7.1.11). Catalysed by 6-phosphofructokinase 2: IHQ52_08580; ATP-dependent phosphofructokinase / diphosphate-dependent phosphofructokinase: IHQ52_19660.
D-Tagatose 6-phosphate <=> D-Tagatose 1,6-bisphosphate. CTP + D-Tagatose 6-phosphate <=> CDP + D-Tagatose 1,6-bisphosphate (R03237, EC 2.7.1.11). Catalysed by 6-phosphofructokinase 2: IHQ52_08580.
D-Tagatose 6-phosphate <=> D-Tagatose 1,6-bisphosphate. UTP + D-Tagatose 6-phosphate <=> UDP + D-Tagatose 1,6-bisphosphate (R03238, EC 2.7.1.11). Catalysed by 6-phosphofructokinase 2: IHQ52_08580.
D-Tagatose 6-phosphate <=> D-Tagatose 1,6-bisphosphate. ITP + D-Tagatose 6-phosphate <=> IDP + D-Tagatose 1,6-bisphosphate (R03239, EC 2.7.1.11). Catalysed by 6-phosphofructokinase 2: IHQ52_08580.
myo-Inositol 4-phosphate <=> myo-Inositol. myo-Inositol 4-phosphate + H2O <=> myo-Inositol + Orthophosphate (R01186, EC 3.1.3.25). Catalysed by myo-inositol-1(or 4)-monophosphatase: IHQ52_12700, IHQ52_16715.
4-Aminobutyraldehyde <=> 4-Aminobutanoate. 4-Aminobutyraldehyde + NADP+ + H2O <=> 4-Aminobutanoate + NADPH + H+ (R01986, EC 1.2.1.3). Catalysed by aldehyde dehydrogenase (NAD+): IHQ52_00385, IHQ52_00735, IHQ52_07100, IHQ52_07810, IHQ52_10780, IHQ52_14935, IHQ52_22340.
4-Aminobutyraldehyde <=> 4-Aminobutanoate. 4-Aminobutyraldehyde + NAD+ + H2O <=> 4-Aminobutanoate + NADH + H+ (R02549, EC 1.2.1.3). Catalysed by aldehyde dehydrogenase (NAD+): IHQ52_00385, IHQ52_00735, IHQ52_07100, IHQ52_07810, IHQ52_10780, IHQ52_14935, IHQ52_22340.
Putrescine <=> 4-Aminobutyraldehyde. Putrescine + Pyruvate <=> 4-Aminobutyraldehyde + L-Alanine (R08714, EC 2.6.1.113). Catalysed by putrescine---pyruvate transaminase: IHQ52_16815.
L-Noradrenaline <=> 3,4-Dihydroxymandelaldehyde. L-Noradrenaline + H2O + Oxygen <=> 3,4-Dihydroxymandelaldehyde + Ammonia + Hydrogen peroxide (R02532, EC 1.4.3.4). Catalysed by monoamine oxidase: IHQ52_12630.
3,4-Dihydroxymandelaldehyde <=> L-Adrenaline. L-Adrenaline + H2O + Oxygen <=> 3,4-Dihydroxymandelaldehyde + Methylamine + Hydrogen peroxide (R02919, EC 1.4.3.4). Catalysed by monoamine oxidase: IHQ52_12630.
L-Adrenaline <=> L-Metanephrine. S-Adenosyl-L-methionine + L-Adrenaline <=> S-Adenosyl-L-homocysteine + L-Metanephrine (R02920, EC 2.1.1.6). Catalysed by catechol O-methyltransferase: IHQ52_12955.
L-Metanephrine <=> 3-Methoxy-4-hydroxyphenylglycolaldehyde. L-Metanephrine + H2O + Oxygen <=> 3-Methoxy-4-hydroxyphenylglycolaldehyde + Hydrogen peroxide + Methylamine (R04894, EC 1.4.3.4). Catalysed by monoamine oxidase: IHQ52_12630.
3,4-Dihydroxymandelaldehyde <=> 3,4-Dihydroxyphenylethyleneglycol. 3,4-Dihydroxyphenylethyleneglycol + NAD+ <=> 3,4-Dihydroxymandelaldehyde + NADH + H+ (R04880, EC 1.1.1.1). Catalysed by S-(hydroxymethyl)glutathione dehydrogenase / alcohol dehydrogenase: IHQ52_18875; acetaldehyde dehydrogenase / alcohol dehydrogenase: adhE; alcohol dehydrogenase, propanol-preferring: IHQ52_14565, IHQ52_21040.
3,4-Dihydroxyphenylethyleneglycol <=> 3-Methoxy-4-hydroxyphenylethyleneglycol. S-Adenosyl-L-methionine + 3,4-Dihydroxyphenylethyleneglycol <=> S-Adenosyl-L-homocysteine + 3-Methoxy-4-hydroxyphenylethyleneglycol (R04881, EC 2.1.1.6). Catalysed by catechol O-methyltransferase: IHQ52_12955.
3,4-Dihydroxymandelate <=> 3-Methoxy-4-hydroxymandelate. S-Adenosyl-L-methionine + 3,4-Dihydroxymandelate <=> S-Adenosyl-L-homocysteine + 3-Methoxy-4-hydroxymandelate (R04887, EC 2.1.1.6). Catalysed by catechol O-methyltransferase: IHQ52_12955.
L-Noradrenaline <=> L-Normetanephrine. S-Adenosyl-L-methionine + L-Noradrenaline <=> S-Adenosyl-L-homocysteine + L-Normetanephrine (R02534, EC 2.1.1.6). Catalysed by catechol O-methyltransferase: IHQ52_12955.
L-Normetanephrine <=> 3-Methoxy-4-hydroxyphenylglycolaldehyde. L-Normetanephrine + H2O + Oxygen <=> 3-Methoxy-4-hydroxyphenylglycolaldehyde + Ammonia + Hydrogen peroxide (R04893, EC 1.4.3.4). Catalysed by monoamine oxidase: IHQ52_12630.
Creatinine <=> Creatine. Creatinine + H2O <=> Creatine (R01884, EC 3.5.2.10). Catalysed by creatinine amidohydrolase: IHQ52_01215.
Creatinine <=> N-Methylhydantoin. Creatinine + H2O <=> N-Methylhydantoin + Ammonia (R02922, EC 3.5.4.21). Catalysed by cytosine/creatinine deaminase: IHQ52_01190; cytosine/creatinine deaminase: IHQ52_20340.
N-Methylhydantoin <=> N-Carbamoylsarcosine. ATP + N-Methylhydantoin + 2 H2O <=> ADP + Orthophosphate + N-Carbamoylsarcosine (R03187, EC 3.5.2.14). Catalysed by N-methylhydantoinase B: IHQ52_03935.
L-Glutamate 5-semialdehyde <=> L-Glutamate. L-Glutamate 5-semialdehyde + NAD+ + H2O <=> L-Glutamate + NADH + H+ (R00245, EC 1.2.1.88). Catalysed by 1-pyrroline-5-carboxylate dehydrogenase: pruA.
3'-Phosphoadenylyl sulfate <=> Adenylyl sulfate. 3'-Phosphoadenylyl sulfate + H2O <=> Adenylyl sulfate + Orthophosphate (R00508, EC 3.1.3.7). Catalysed by 3'(2'), 5'-bisphosphate nucleotidase: IHQ52_06920, IHQ52_09485; bifunctional oligoribonuclease and PAP phosphatase NrnA: IHQ52_17130.
UDP-L-arabinose <=> UDP-L-arabinofuranose (R09009, EC 5.4.99.9). Catalysed by UDP-galactopyranose mutase: glf.
sn-Glycerol 3-phosphate <=> Glycerol. sn-Glycerol 3-phosphate + H2O <=> Glycerol + Orthophosphate (R00841, EC 3.1.3.21). Catalysed by glycerol-1-phosphatase: IHQ52_13285.
sn-Glycerol 3-phosphate <=> Glycerone phosphate. sn-Glycerol 3-phosphate + NAD+ <=> Glycerone phosphate + NADH + H+ (R00842, EC 1.1.1.94). Catalysed by glycerol-3-phosphate dehydrogenase (NAD(P)+): IHQ52_19515.
sn-Glycerol 3-phosphate <=> Glycerone phosphate. sn-Glycerol 3-phosphate + NADP+ <=> Glycerone phosphate + NADPH + H+ (R00844, EC 1.1.1.94). Catalysed by glycerol-3-phosphate dehydrogenase (NAD(P)+): IHQ52_19515.
sn-Glycerol 3-phosphate <=> Glycerol. ATP + Glycerol <=> ADP + sn-Glycerol 3-phosphate (R00847, EC 2.7.1.30). Catalysed by glycerol kinase: glpK (IHQ52_11675).
sn-Glycerol 3-phosphate <=> Glycerone phosphate. sn-Glycerol 3-phosphate + FAD <=> Glycerone phosphate + FADH2 (R00848, EC 1.1.5.3). Catalysed by glycerol-3-phosphate dehydrogenase: IHQ52_04305, glpD (IHQ52_11680).
Acylglycerone phosphate <=> O-Alkylglycerone phosphate. Acylglycerone phosphate + Long-chain alcohol <=> O-Alkylglycerone phosphate + Long-chain acid anion (R04311, EC 2.5.1.26). Catalysed by alkyldihydroxyacetonephosphate synthase: IHQ52_01390.
1,2-Diacyl-sn-glycerol <=> Phosphatidate. ATP + 1,2-Diacyl-sn-glycerol <=> ADP + Phosphatidate (R02240, EC 2.7.1.107). Catalysed by diacylglycerol kinase (ATP): IHQ52_04295.
Ethanolamine <=> Acetaldehyde. Ethanolamine <=> Acetaldehyde + Ammonia (R00749, EC 4.3.1.7). Catalysed by ethanolamine ammonia-lyase large subunit: IHQ52_12800; ethanolamine ammonia-lyase small subunit: eutC (IHQ52_12795).
CDP-diacylglycerol <=> Phosphatidylglycerophosphate. CDP-diacylglycerol + sn-Glycerol 3-phosphate <=> CMP + Phosphatidylglycerophosphate (R01801, EC 2.7.8.5). Catalysed by CDP-diacylglycerol---glycerol-3-phosphate 3-phosphatidyltransferase: pgsA (IHQ52_16950).
CDP-diacylglycerol + Phosphatidylglycerol <=> Cardiolipin. Phosphatidylglycerol + CDP-diacylglycerol <=> Cardiolipin + CMP (R02030, EC 2.7.8.41). Catalysed by cardiolipin synthase (CMP-forming): IHQ52_13625.
D-Glucose 6-phosphate <=> D-Glucose. ATP + D-Glucose <=> ADP + D-Glucose 6-phosphate (R00299, EC 2.7.1.2). Catalysed by glucokinase: IHQ52_18490.
D-Glucose 6-phosphate <=> D-Fructose 6-phosphate (R00771, EC 5.3.1.9). Catalysed by glucose-6-phosphate isomerase: pgi.
D-Glucose 6-phosphate <=> 1D-myo-Inositol 3-phosphate (R07324, EC 5.5.1.4). Catalysed by myo-inositol-1-phosphate synthase: IHQ52_04730.
Glutathione <=> Cys-Gly. Glutathione + H2O <=> Cys-Gly + L-Glutamate (R00494, EC 3.4.19.13). Catalysed by gamma-glutamyltranspeptidase / glutathione hydrolase: IHQ52_09405.
Cys-Gly <=> Glycine + L-Cysteine. Cys-Gly + H2O <=> L-Cysteine + Glycine (R00899, EC 3.4.11.1, 3.4.11.2). Catalysed by leucyl aminopeptidase: IHQ52_18650; aminopeptidase N: pepN (IHQ52_17860).
Glutathione <=> (5-L-Glutamyl)-L-amino acid. Glutathione + L-Amino acid <=> Cys-Gly + (5-L-Glutamyl)-L-amino acid (R01262, EC 2.3.2.2). Catalysed by gamma-glutamyltranspeptidase / glutathione hydrolase: IHQ52_09405.
R-S-Glutathione <=> R-S-Cysteinylglycine. R-S-Glutathione + H2O <=> R-S-Cysteinylglycine + L-Glutamate (R03916, EC 2.3.2.2). Catalysed by gamma-glutamyltranspeptidase / glutathione hydrolase: IHQ52_09405.
R-S-Cysteinylglycine <=> S-Substituted L-cysteine. R-S-Cysteinylglycine + H2O <=> S-Substituted L-cysteine + Glycine (R04951, EC 3.4.11.1, 3.4.11.2). Catalysed by leucyl aminopeptidase: IHQ52_18650; aminopeptidase N: pepN.
Glutathione disulfide <=> Glutathione. Hydrogen peroxide + 2 Glutathione <=> Glutathione disulfide + 2 H2O (R00274, EC 1.11.1.9). Catalysed by glutathione peroxidase: IHQ52_06490, IHQ52_14735.
Nitroalkane <=> Nitrite. Ethylnitronate + Oxygen + Reduced FMN <=> Acetaldehyde + Nitrite + FMN + H2O (R00025, EC 1.13.12.16). Catalysed by nitronate monooxygenase: IHQ52_14685.
Peptide <=> L-Proline. Peptide + H2O <=> L-Proline + Peptide (R00135, EC 3.4.11.5). Catalysed by proline iminopeptidase: pip (IHQ52_18720).
L-Asparagine <=> L-Aspartate. L-Asparagine + H2O <=> L-Aspartate + Ammonia (R00485, EC 3.5.1.1). Catalysed by L-asparaginase: IHQ52_18280.
L-Asparagine <=> L-Aspartate. ATP + L-Aspartate + L-Glutamine + H2O <=> AMP + Diphosphate + L-Asparagine + L-Glutamate (R00578, EC 6.3.5.4). Catalysed by asparagine synthase (glutamine-hydrolysing): asnB (IHQ52_18600), IHQ52_22010.
ITP <=> IMP. ITP + H2O <=> IMP + Diphosphate (R00720, EC 3.6.1.66). Catalysed by XTP/dITP diphosphohydrolase: rdgB; nucleoside triphosphate diphosphatase: IHQ52_10575.
ITP <=> IDP. ATP + IDP <=> ADP + ITP (R00722, EC 2.7.4.6). Catalysed by nucleoside-diphosphate kinase: ndk.
Ethanol <=> Acetaldehyde. Ethanol + NADP+ <=> Acetaldehyde + NADPH + H+ (R00746, EC 1.1.1.2). Catalysed by alcohol dehydrogenase (NADP+): IHQ52_05235.
Ethanol <=> Acetaldehyde. Ethanol + NAD+ <=> Acetaldehyde + NADH + H+ (R00754, EC 1.1.1.1). Catalysed by S-(hydroxymethyl)glutathione dehydrogenase / alcohol dehydrogenase: IHQ52_18875; acetaldehyde dehydrogenase / alcohol dehydrogenase: adhE; alcohol dehydrogenase, propanol-preferring: IHQ52_14565, IHQ52_21040.
Mannitol <=> D-Fructose. Mannitol + NAD+ <=> D-Fructose + NADH + H+ (R00868, EC 1.1.1.67). Catalysed by mannitol 2-dehydrogenase: IHQ52_04910.
D-Sorbitol <=> D-Fructose. D-Sorbitol + NAD+ <=> D-Fructose + NADH + H+ (R00875, EC 1.1.1.14). Catalysed by L-iditol 2-dehydrogenase: IHQ52_04915.
Dolichyl phosphate D-mannose <=> GDP-mannose + Dolichyl phosphate. GDP-mannose + Dolichyl phosphate <=> GDP + Dolichyl phosphate D-mannose (R01009, EC 2.4.1.83). Catalysed by dolichol-phosphate mannosyltransferase: IHQ52_15400.

The pathway described above: Metabolic pathways - Gordonia amicalis
KEGG pathway gami01100
